blankName (saracardoso/Metabolic_Models): Drug metabolism (part 4 of 4)
Organism: Homo sapiens
572 reactions and 55 genes.

424. efflux of cerivastatin-M24 into bile (MAR12547)
   ATP [cytosol] + H2O [cytosol] + cerivastatin-M24 [cytosol] → ADP [cytosol] + H+ [cytosol] + Pi [cytosol] + cerivastatin-M24 [extracellular]
   Genes: ABCG2 Closed in the default model.

425. exit of cerivastatin-M24 into hepatic vein (MAR12548)
   cerivastatin-M24 [cytosol] → cerivastatin-M24 [extracellular]
   Evidence: PMID 10976657 Closed in the default model.

426. exit of cerivastatin-M1 into hepatic vein (MAR12534)
   cerivastatin-M1 [cytosol] → cerivastatin-M1 [extracellular]
   Evidence: PMID 10976657 Closed in the default model.

427. demethylation of cerivastatin-M23 to M24 in hepatocytes (MAR12535), EC 1.14.14.1, 1.14.13.-
   2 H+ + NADPH + O2 + SAH + cerivastatin-M23 → H2O2 + NADP+ + SAM + cerivastatin-M24  (endoplasmic reticulum)
   Genes: CYP2C8 or CYP3A4
   Evidence: PMID 10976657, 12433802, 9172950, 10976657, 20739906, 9804052, 11129127 Closed in the default model.

428. cerivastatin uptake by hepatocytes by active transport (MAR12536)
   ATP [cytosol] + H2O [cytosol] + cerivastatin [extracellular] → ADP [cytosol] + H+ [cytosol] + Pi [cytosol] + cerivastatin [cytosol]
   Evidence: PMID 10976657 Closed in the default model.

429. efflux of cerivastatin by P-gp or BCRP from the enterocytes into lumen (MAR12537), EC 3.6.3.44
   ATP [cytosol] + H2O [cytosol] + cerivastatin [cytosol] → ADP [cytosol] + H+ [cytosol] + Pi [cytosol] + cerivastatin [extracellular]
   Genes: ABCB1 or ABCG2
   Evidence: PMID 20103563 Closed in the default model.

430. cerivastatin uptake by enterocytes (MAR12550)
   cerivastatin [extracellular] → cerivastatin [cytosol]
   Evidence: PMID 10976657 Closed in the default model.

431. CRVSitr (MAR12939)
   cerivastatin [cytosol] → cerivastatin [endoplasmic reticulum] Closed in the default model.

432. demethylation of cerivastatin to M1 in hepatocytes (MAR12539), EC 1.14.14.1, 1.14.13.-
   2 H+ + NADPH + O2 + SAH + cerivastatin → H2O2 + NADP+ + SAM + cerivastatin-M1  (endoplasmic reticulum)
   Genes: CYP2C8 or CYP3A4
   Evidence: PMID 12433802, 9172950, 10976657, 20739906, 9804052, 11129127 Closed in the default model.

433. glucuronidation of cerivastatin-M1 (MAR12557), EC 2.4.1.17
   UDP-glucuronate + cerivastatin-M1 → H+ + UDP + cerivastatin-M1-glucuronide  (endoplasmic reticulum)
   Genes: UGT1A1 or UGT1A3
   Evidence: PMID 9172950, 11950779, 15801541

434. beta-glucuronidase of cerivastatin-M1-glucuronide to M1 form (MAR12540), EC 3.2.1.31
   H2O + cerivastatin-M1-glucuronide → glucuronate + cerivastatin-M1  (endoplasmic reticulum)
   Genes: GUSB
   Evidence: PMID 9172950, 11950779, 15801541

435. spontaneous conversion of glucuronide to cerivastatin-M22 in hepatocytes (MAR12542)
   SAM + cerivastatin-M1-glucuronide → glucuronate + H+ + SAH + cerivastatin-M22  (endoplasmic reticulum)
   Evidence: PMID 9172950, 11950779, 15801541 Closed in the default model.

436. CRVSM22itr (MAR12940)
   cerivastatin-M22 [endoplasmic reticulum] → cerivastatin-M22 [cytosol] Closed in the default model.

437. de-lactonization of cerivastatin-M22 to cerivastatin-M1 in hepatocytes (MAR12538)
   H+ + H2O + SAH + cerivastatin-M22 → SAM + cerivastatin-M1  (cytosol)
   Evidence: PMID 9172950, 11950779, 15801541 Closed in the default model.

438. efflux of cerivastatin-M1 into bile (MAR12541)
   ATP [cytosol] + H2O [cytosol] + cerivastatin-M1 [cytosol] → ADP [cytosol] + H+ [cytosol] + Pi [cytosol] + cerivastatin-M1 [extracellular]
   Genes: ABCG2 Closed in the default model.

439. hydroxylation of cerivastatin to M23 in hepatocytes (MAR12543), EC 1.14.14.1
   H+ + NADPH + O2 + cerivastatin → H2O + NADP+ + cerivastatin-M23  (endoplasmic reticulum)
   Genes: CYP2C8
   Evidence: PMID 12433802, 9172950, 10976657, 20739906, 9804052, 11129127 Closed in the default model.

440. glucuronidation of cerivastatin-M23 (MAR12558), EC 2.4.1.17
   UDP-glucuronate + cerivastatin-M23 → H+ + UDP + cerivastatin-M23-glucuronide  (endoplasmic reticulum)
   Genes: UGT1A1 or UGT1A3
   Evidence: PMID 9172950, 11950779, 15801541

441. beta-glucuronidase of cerivastatin-M23-glucuronide to M23 form (MAR12544), EC 3.2.1.31
   H2O + cerivastatin-M23-glucuronide → glucuronate + cerivastatin-M23  (endoplasmic reticulum)
   Genes: GUSB
   Evidence: PMID 9172950, 11950779, 15801541

442. spontaneous conversion of glucuronide to cerivastatin-M31 in hepatocytes (MAR12549)
   SAM + cerivastatin-M23-glucuronide → glucuronate + H+ + SAH + cerivastatin-M31  (endoplasmic reticulum)
   Evidence: PMID 9172950, 11950779, 15801541 Closed in the default model.

443. cerivastatin uptake by hepatocytes (MAR12551)
   HCO3- [cytosol] + cerivastatin [extracellular] → HCO3- [extracellular] + cerivastatin [cytosol]
   Genes: SLCO1B1 Closed in the default model.

444. uptake of cyclosporine by the enterocytes (MAR12555)
   cyclosporine [extracellular] → cyclosporine [cytosol]
   Evidence: PMID 1540489 Closed in the default model.

445. efflux of cyclosporine by P-gp from the enterocytes into lumen (MAR12556), EC 3.6.3.44
   ATP [cytosol] + H2O [cytosol] + cyclosporine [cytosol] → ADP [cytosol] + H+ [cytosol] + Pi [cytosol] + cyclosporine [extracellular]
   Genes: ABCB1
   Evidence: PMID 20103563 Closed in the default model.

446. CSAitr (MAR12943)
   cyclosporine [cytosol] → cyclosporine [endoplasmic reticulum] Closed in the default model.

447. formation of deoxy-fluvastatin-dinor (MAR12562), EC 1.3.3.6, 4.2.1.17, 1.1.1.35, 2.3.1.16
   CoA + H2O + NAD+ + fluvastatin → acetyl-CoA + H+ + H2O2 + NADH + deoxy-fluvastatin-dinor  (peroxisome)
   Genes: ACAA1 or EHHADH or HSD17B4 or ACOX1
   Evidence: PMID 9804052, 8104114 Closed in the default model.

448. oxidation of fluvastatin to N-desisopropyl-fluvastatin in hepatocytes (MAR12564), EC 1.14.13.-
   4 H+ + NADPH + O2 + 3 SAH + fluvastatin → H2O2 + NADP+ + 3 SAM + N-desisopropyl-fluvastatin  (endoplasmic reticulum)
   Genes: CYP2C9
   Evidence: PMID 10064574, 11368292, 8104114, 9804052 Closed in the default model.

449. excretion of dehydro-gliclazide into bile (MAR12566)
   ATP [cytosol] + H2O [cytosol] + dehydro-gliclazide [cytosol] → ADP [cytosol] + H+ [cytosol] + Pi [cytosol] + dehydro-gliclazide [extracellular]
   Evidence: PMID 1794262 Closed in the default model.

450. dehydrogenation of gliclazide to dehydro-gliclazide in hepatocytes (MAR12567)
   NADP+ + Gliclazide → H+ + NADPH + dehydro-gliclazide  (cytosol)
   Evidence: PMID 8825191 Closed in the default model.

451. excretion of dehydro-gliclazide into hepatic vein (MAR12568)
   dehydro-gliclazide [cytosol] → dehydro-gliclazide [extracellular]
   Evidence: PMID 8825191 Closed in the default model.

452. oxidation of pravastatin to desacyl pravastatin in hepatocytes (MAR12569), EC 1.14.13.-
   6 H+ + NADPH + 5 SAH + pravastatin → 2 H2O + NADP+ + 5 SAM + desacyl dehydro-pravastatin  (endoplasmic reticulum)
   Genes: CYP3A4
   Evidence: PMID 9929499, 1680649, 9804052, 11192474 Closed in the default model.

453. DSPVSitr (MAR12946)
   desacyl dehydro-pravastatin [endoplasmic reticulum] → desacyl dehydro-pravastatin [cytosol] Closed in the default model.

454. efflux of desacyl dehydro-pravastatin into bile (MAR12570)
   ATP [cytosol] + H2O [cytosol] + desacyl dehydro-pravastatin [cytosol] → ADP [cytosol] + H+ [cytosol] + Pi [cytosol] + desacyl dehydro-pravastatin [extracellular]
   Genes: ABCC2 or ABCB11 or ABCG2
   Evidence: PMID 16714062, 17177112 Closed in the default model.

455. exit of desacyl dehydro-pravastatin into hepatic vein (MAR12571)
   desacyl dehydro-pravastatin [cytosol] → desacyl dehydro-pravastatin [extracellular]
   Evidence: PMID 1680649, 11192473, 9804052, 16714062, 18563955 Closed in the default model.

456. formation of epoxy derivative of tacrolimus in hepatocytes (MAR12572)
   3 H+ + O2 + 3 SAH + Tacrolimus → 3 SAM + 31-O-Desmethyl,19-Hydroxy,37, 39-Epoxy-tacrolimus  (endoplasmic reticulum)
   Evidence: PMID 12190331, 7536652, 17965516, 16501005 Closed in the default model.

457. glucuronidation of fluvastatin (MAR12720)
   UDP-glucuronate + fluvastatin → H+ + UDP + fluvstatin-glucuronide  (endoplasmic reticulum)
   Evidence: PMID 15801541, 11950779, 8104114 Closed in the default model.

458. spontaneous conversion of glucuronide to trans-lactone-fluvastatin in hepatocytes (MAR12857)
   fluvstatin-glucuronide → glucuronate + trans-lactone-fluvastatin  (endoplasmic reticulum)
   Evidence: PMID 15801541, 11950779, 8104114 Closed in the default model.

459. hydrolysis of lactone to fluvastatin in hepatocytes (MAR12724)
   H2O + trans-lactone-fluvastatin → fluvastatin  (endoplasmic reticulum)
   Evidence: PMID 15801541, 11950779, 8104114 Closed in the default model.

460. TLACFVSitr (MAR12984)
   trans-lactone-fluvastatin [endoplasmic reticulum] → trans-lactone-fluvastatin [cytosol] Closed in the default model.

461. exit of trans-lactone-fluvastatin into hepatic vein for excretion in urine (MAR12858)
   trans-lactone-fluvastatin [cytosol] → trans-lactone-fluvastatin [extracellular]
   Evidence: PMID 8104114, 11368292 Closed in the default model.

462. efflux of fluvastatin into bile for excretion into faeces (MAR12725)
   ATP [cytosol] + H2O [cytosol] + fluvastatin [cytosol] → ADP [cytosol] + H+ [cytosol] + Pi [cytosol] + fluvastatin [extracellular] Closed in the default model.

463. uptake of fluvastatin by enterocytes (MAR12727)
   HCO3- [cytosol] + fluvastatin [extracellular] → HCO3- [extracellular] + fluvastatin [cytosol]
   Genes: SLCO2B1 Closed in the default model.

464. efflux of fluvastatin from enterocytes into portal blood (MAR12726)
   fluvastatin [cytosol] → fluvastatin [extracellular]
   Evidence: PMID 11368292 Closed in the default model.

465. threo isomer formation of fluvastatin (MAR12854)
   fluvastatin → threo-isomer of fluvastain  (cytosol)
   Evidence: PMID 8104114 Closed in the default model.

466. exit of threo-isomer of fluvastain into hepatic vein for excretion in urine (MAR12855)
   threo-isomer of fluvastain [cytosol] → threo-isomer of fluvastain [extracellular]
   Evidence: PMID 8104114, 11368292 Closed in the default model.

467. FVSitx (MAR12948)
   fluvastatin [cytosol] → fluvastatin [peroxisome] Closed in the default model.

468. FVSCOAhc (MAR12994)
   ATP + CoA + fluvastatin → AMP + PPi + fluvastatin-CoA form  (cytosol) Closed in the default model.

469. FVSCOAitx (MAR12949)
   fluvastatin-CoA form [cytosol] → fluvastatin-CoA form [peroxisome] Closed in the default model.

470. beta oxidation (4 cycles) & CYP oxidation of fluvastatin-CoA to des-isoproylpropionic-acid-fluvastatin-CoA in hepatocytes (MAR12808), EC 1.3.3.6, 4.2.1.17, 1.1.1.35, 2.3.1.16, 1.14.13.-
   4 CoA + 2 H2O + 4 NAD+ + NADPH + 2 O2 + fluvastatin-CoA form → 4 acetyl-CoA + 3 H+ + 2 H2O2 + 4 NADH + NADP+ + des-isoproylpropionic-acid-fluvastatin-CoA  (peroxisome)
   Genes: ACAA1 or EHHADH or HSD17B4 or CYP2C9 or ACOX1
   Evidence: PMID 9804052, 8104114 Closed in the default model.

471. PROFVSCOAitx (MAR12973)
   des-isoproylpropionic-acid-fluvastatin-CoA [peroxisome] → des-isoproylpropionic-acid-fluvastatin-CoA [cytosol] Closed in the default model.

472. thioesterase/ hydrolase for release of des-isoproylpropionic-acid-fluvastatin in hepatocytes (MAR12809)
   H2O + 2 SAM + des-isoproylpropionic-acid-fluvastatin-CoA → CoA + 2 H+ + 2 SAH + des-isoproylpropionic-acid-fluvastatin  (cytosol)
   Evidence: PMID 9804052, 8104114 Closed in the default model.

473. exit of des-isoproylpropionic-acid-fluvastatin into hepatic vein (MAR12810)
   des-isoproylpropionic-acid-fluvastatin [cytosol] → des-isoproylpropionic-acid-fluvastatin [extracellular]
   Evidence: PMID 8104114, 11368292 Closed in the default model.

474. FVSitr (MAR13023)
   fluvastatin [cytosol] → fluvastatin [endoplasmic reticulum] Closed in the default model.

475. excretion of gliclazide into bile (MAR12730)
   ATP [cytosol] + H2O [cytosol] + Gliclazide [cytosol] → ADP [cytosol] + H+ [cytosol] + Pi [cytosol] + Gliclazide [extracellular]
   Evidence: PMID 1794262 Closed in the default model.

476. uptake of gliclazide into enterocytes (MAR12731)
   Gliclazide [extracellular] → Gliclazide [cytosol]
   Evidence: PMID 18844675, 1794262 Closed in the default model.

477. GLZitr (MAR12953)
   Gliclazide [cytosol] → Gliclazide [endoplasmic reticulum] Closed in the default model.

478. oxidation of gliclazide to methyl-hydroxy-gliclazide in hepatocytes (MAR12790), EC 1.14.13.-, 1.14.14.1
   H+ + NADPH + O2 + Gliclazide → H2O + NADP+ + Methyl-hydroxy-gliclazide  (endoplasmic reticulum)
   Genes: CYP2C18 or CYP2C9 or CYP2C19
   Evidence: PMID 18204476, 1794262, 17517049, 8825191, 3984386 Closed in the default model.

479. MHGLZitr (MAR13017)
   Methyl-hydroxy-gliclazide [endoplasmic reticulum] → Methyl-hydroxy-gliclazide [cytosol] Closed in the default model.

480. excretion of Methyl-hydroxy-gliclazide into bile (MAR12789)
   ATP [cytosol] + H2O [cytosol] + Methyl-hydroxy-gliclazide [cytosol] → ADP [cytosol] + H+ [cytosol] + Pi [cytosol] + Methyl-hydroxy-gliclazide [extracellular]
   Evidence: PMID 1794262 Closed in the default model.

481. excretion of Methyl-hydroxy-gliclazide into hepatic vein (MAR12791)
   Methyl-hydroxy-gliclazide [cytosol] → Methyl-hydroxy-gliclazide [extracellular]
   Evidence: PMID 8825191 Closed in the default model.

482. oxidation of losartan to active metabolite EXP3174 (M6) in hepatocytes (MAR12756), EC 1.14.13.-
   O2 + Losartan → H+ + H2O + Losartan-E3174/ losartan-M6  (endoplasmic reticulum)
   Genes: CYP2C9 or CYP3A4
   Evidence: PMID 16029066, 7736913, 1352222, 8529329, 7736926, 11408373 Closed in the default model.

483. glucuronidation of losartan-M6 to losartan-M4 in hepatocytes (MAR12765)
   UDP-glucuronate + Losartan-E3174/ losartan-M6 → UDP + Losartan-M4 (glucuronide derivative)  (endoplasmic reticulum)
   Evidence: PMID 16029066, 1352222, 18378273 Closed in the default model.

484. LST4EXPitr (MAR13016)
   Losartan-E3174/ losartan-M6 [endoplasmic reticulum] → Losartan-E3174/ losartan-M6 [cytosol] Closed in the default model.

485. uptake of Losartan-E3174 into hepatocytes (MAR12757)
   chloride [cytosol] + Losartan-E3174/ losartan-M6 [extracellular] → chloride [extracellular] + Losartan-E3174/ losartan-M6 [cytosol]
   Evidence: PMID 12024214 Closed in the default model.

486. efflux of Torasemide-M1 into hepatic vein (MAR12859)
   chloride [extracellular] + Torasemide-M1 [cytosol] → chloride [cytosol] + Torasemide-M1 [extracellular]
   Evidence: PMID 9474471 Closed in the default model.

487. uptake of Losartan-N2-glucuronide / Losartan-M7 into hepatocytes (MAR12771)
   chloride [cytosol] + Losartan-N2-glucuronide / Losartan-M7 [extracellular] → chloride [extracellular] + Losartan-N2-glucuronide / Losartan-M7 [cytosol]
   Evidence: PMID 12024214 Closed in the default model.

488. efflux of Torasemide-M3 into hepatic vein (MAR12861)
   chloride [extracellular] + Torasemide-M3 [cytosol] → chloride [cytosol] + Torasemide-M3 [extracellular]
   Evidence: PMID 9474471 Closed in the default model.

489. uptake of losartan via antiport into enterocytes (MAR12772)
   chloride [cytosol] + Losartan [extracellular] → chloride [extracellular] + Losartan [cytosol]
   Evidence: PMID 12024214 Closed in the default model.

490. efflux of Torasemide-M5 into hepatic vein (MAR12863)
   chloride [extracellular] + Torasemide-M5 [cytosol] → chloride [cytosol] + Torasemide-M5 [extracellular]
   Evidence: PMID 9474471 Closed in the default model.

491. efflux of Torasemide into hepatic vein (MAR12866)
   chloride [extracellular] + Torasemide [cytosol] → chloride [cytosol] + Torasemide [extracellular]
   Evidence: PMID 9474471 Closed in the default model.

492. uptake of torasemide into enterocytes via antiport (MAR12865)
   HCO3- [cytosol] + Torasemide [extracellular] → HCO3- [extracellular] + Torasemide [cytosol] Closed in the default model.

493. TMDitr (MAR12986)
   Torasemide [cytosol] → Torasemide [endoplasmic reticulum] Closed in the default model.

494. tolyl methylhydroxylation of torasemide in hepatocytes (MAR12860), EC 1.14.13.-
   H+ + NADPH + O2 + Torasemide → H2O + NADP+ + Torasemide-M1  (endoplasmic reticulum)
   Genes: CYP2C9
   Evidence: PMID 7891318, 9474471, 15592327, 16969365, 19442083 Closed in the default model.

495. oxidation of torasemide-M1 to M5 in hepatocytes (MAR12864), EC 1.14.13.-
   O2 + Torasemide-M1 → H+ + H2O + Torasemide-M5  (endoplasmic reticulum)
   Genes: CYP2C9
   Evidence: PMID 7891318, 9474471, 15592327, 16969365, 19442083 Closed in the default model.

496. TMDM1itr (MAR12987)
   Torasemide-M1 [endoplasmic reticulum] → Torasemide-M1 [cytosol] Closed in the default model.

497. hydroxylation of torasemide to torasemide-M3 in hepatocytes (MAR12862)
   H+ + NADPH + O2 + Torasemide → H2O + NADP+ + Torasemide-M3  (endoplasmic reticulum)
   Evidence: PMID 7891318, 9474471, 15592327, 16969365, 19442083 Closed in the default model.

498. uptake of torasemide into hepatocytes via OAT1 (MAR12867)
   AKG [cytosol] + Na+ [extracellular] + Torasemide [extracellular] → AKG [extracellular] + Na+ [cytosol] + Torasemide [cytosol]
   Genes: SLC22A6
   Evidence: PMID 15039295, 16934049, 15592327, 10919840 Closed in the default model.

499. uptake of torasemide into enterocytes via diffusion (MAR12868)
   Torasemide [extracellular] → Torasemide [cytosol] Closed in the default model.

500. efflux of losartan by P-gp from the enterocytes into lumen (MAR12760), EC 3.6.3.44
   ATP [cytosol] + H2O [cytosol] + Losartan [cytosol] → ADP [cytosol] + H+ [cytosol] + Pi [cytosol] + Losartan [extracellular]
   Genes: ABCB1
   Evidence: PMID 20103563 Closed in the default model.

501. uptake of losartan via diffusion into enterocytes (MAR12773)
   Losartan [extracellular] → Losartan [cytosol]
   Evidence: PMID 10725273, 18824524 Closed in the default model.

502. LSTNitr (MAR12959)
   Losartan [cytosol] → Losartan [endoplasmic reticulum] Closed in the default model.

503. formation of losartan-N1-glucuronide in hepatocytes (MAR12758), EC 2.4.1.17
   UDP-glucuronate + Losartan → UDP + Losartan-N1-glucuronide  (endoplasmic reticulum)
   Genes: UGT1A10
   Evidence: PMID 18378273 Closed in the default model.

504. oxidation of losartan to Losartan-M1 in hepatocytes (MAR12761), EC 1.14.13.-
   H+ + NADPH + O2 + Losartan → H2O + NADP+ + Losartan-M1  (endoplasmic reticulum)
   Genes: CYP2C9 or CYP3A4
   Evidence: PMID 16029066, 1352222, 18378273 Closed in the default model.

505. oxidation of losartan to Losartan-M2 in hepatocytes (MAR12763), EC 1.14.13.-
   H+ + NADPH + O2 + Losartan → H2O + NADP+ + Losartan-M2  (endoplasmic reticulum)
   Genes: CYP2C9 or CYP3A4
   Evidence: PMID 16029066, 1352222, 18378273 Closed in the default model.

506. oxidation of losartan to Losartan-M5 in hepatocytes (MAR12767), EC 1.14.13.-
   H+ + NADPH + O2 + Losartan → H2O + NADP+ + Losartan-M5  (endoplasmic reticulum)
   Genes: CYP2C9 or CYP3A4
   Evidence: PMID 16029066, 1352222, 18378273 Closed in the default model.

507. glucuronidation of losartan to losartan-M7/Losartan-N2-glucuronide in hepatocytes (MAR12770), EC 2.4.1.17
   UDP-glucuronate + Losartan → UDP + Losartan-N2-glucuronide / Losartan-M7  (endoplasmic reticulum)
   Genes: UGT2B7 or UGT2B17 or UGT1A9 or UGT1A1 or UGT1A8 or UGT1A10 or UGT1A3 or UGT1A7 or UGT1A4
   Evidence: PMID 16029066, 1352222, 18378273 Closed in the default model.

508. LSTNM7itr (MAR12964)
   Losartan-N2-glucuronide / Losartan-M7 [endoplasmic reticulum] → Losartan-N2-glucuronide / Losartan-M7 [cytosol] Closed in the default model.

509. reconversion of open acid form to lactone form of lovastatin (MAR12774)
   ATP + lovastatin-hydroxyacid form → AMP + PPi + lovastatin lactone form  (cytosol)
   Evidence: PMID 11560866, 7905377, 11950779 Closed in the default model.

510. conversion of pro-durg lovastatin to active hydroxyacid form in hepatocytes (MAR12775), EC 3.1.1.2
   H2O + lovastatin lactone form → H+ + lovastatin-hydroxyacid form  (cytosol)
   Genes: PON3
   Evidence: PMID 9929499, 15772423, 1929403 Closed in the default model.

511. efflux of lovastatin acid by P-gp from the enterocytes into lumen (MAR12776), EC 3.6.3.44
   ATP [cytosol] + H2O [cytosol] + lovastatin-hydroxyacid form [cytosol] → ADP [cytosol] + H+ [cytosol] + Pi [cytosol] + lovastatin-hydroxyacid form [extracellular]
   Genes: ABCB1
   Evidence: PMID 20103563 Closed in the default model.

512. LVSTACIDitr (MAR12967)
   lovastatin-hydroxyacid form [cytosol] → lovastatin-hydroxyacid form [endoplasmic reticulum] Closed in the default model.

513. hydroxylation of lovastatin-hydroxyacid form to 6-beta-hydroxy-lovastatin-acid form (MAR12777), EC 1.14.13.-, 1.14.14.1
   H+ + NADPH + O2 + lovastatin-hydroxyacid form → H2O + NADP+ + 6'-beta-hydroxy-lovastatin-acid form  (endoplasmic reticulum)
   Genes: CYP3A5 or CYP2C8 or CYP3A4
   Evidence: PMID 15998357 Closed in the default model.

514. 6HLVSTACIDitr (MAR12916)
   6'-beta-hydroxy-lovastatin-acid form [endoplasmic reticulum] → 6'-beta-hydroxy-lovastatin-acid form [cytosol] Closed in the default model.

515. hydroxylation of lovastatin-hydroxyacid form to 6-beta-hydroxy-lovastatin-acid form (MAR12778), EC 1.14.13.-, 1.14.14.1
   H+ + NADPH + O2 + lovastatin-hydroxyacid form → 2 H2O + NADP+ + 6'-exomethylene-lovastatin-acid form  (endoplasmic reticulum)
   Genes: CYP3A5 or CYP2C8 or CYP3A4
   Evidence: PMID 15998357 Closed in the default model.

516. 6MELVACIDitr (MAR12919)
   6'-exomethylene-lovastatin-acid form [endoplasmic reticulum] → 6'-exomethylene-lovastatin-acid form [cytosol] Closed in the default model.

517. efflux of lovastatin lactone by P-gp from the enterocytes into lumen (MAR12782), EC 3.6.3.44
   ATP [cytosol] + H2O [cytosol] + lovastatin lactone form [cytosol] → ADP [cytosol] + H+ [cytosol] + Pi [cytosol] + lovastatin lactone form [extracellular]
   Genes: ABCB1
   Evidence: PMID 20103563 Closed in the default model.

518. uptake of lovastatin by enterocytes (MAR12783)
   lovastatin lactone form [extracellular] → lovastatin lactone form [cytosol]
   Evidence: PMID 16714062 Closed in the default model.

519. LVSTitr (MAR12965)
   lovastatin lactone form [cytosol] → lovastatin lactone form [endoplasmic reticulum] Closed in the default model.

520. oxidation of lovastatin to 3-hydroxy-lovastatin in hepatocytes (MAR12779), EC 1.14.13.-, 1.14.14.1
   H+ + NADPH + O2 + lovastatin lactone form → H2O + NADP+ + 3''-hydroxy-lovastatin lactone form  (endoplasmic reticulum)
   Genes: CYP3A5 or CYP2C8 or CYP3A4
   Evidence: PMID 1929403, 15998357, 11029845 Closed in the default model.

521. 3HLVSTitr (MAR12893)
   3''-hydroxy-lovastatin lactone form [endoplasmic reticulum] → 3''-hydroxy-lovastatin lactone form [cytosol] Closed in the default model.

522. oxidation of lovastatin to 6-beta-hydroxy-lovastatin in hepatocytes (MAR12780), EC 1.14.13.-, 1.14.14.1
   H+ + NADPH + O2 + lovastatin lactone form → H2O + NADP+ + 6'-beta-hydroxy-lovastatin lactone form  (endoplasmic reticulum)
   Genes: CYP3A5 or CYP2C8 or CYP3A4
   Evidence: PMID 1929403, 15998357, 11029845 Closed in the default model.

523. 6HLVSTitr (MAR12915)
   6'-beta-hydroxy-lovastatin lactone form [endoplasmic reticulum] → 6'-beta-hydroxy-lovastatin lactone form [cytosol] Closed in the default model.

524. oxidation of lovastatin to 6-exomethylene-lovastatin in hepatocytes (MAR12781), EC 1.14.13.-, 1.14.14.1
   H+ + NADPH + O2 + lovastatin lactone form → 2 H2O + NADP+ + 6'-exomethylene-lovastatin lactone form  (endoplasmic reticulum)
   Genes: CYP3A5 or CYP2C8 or CYP3A4
   Evidence: PMID 1929403, 15998357, 11029845 Closed in the default model.

525. 6MELVSTitr (MAR12920)
   6'-exomethylene-lovastatin lactone form [endoplasmic reticulum] → 6'-exomethylene-lovastatin lactone form [cytosol] Closed in the default model.

526. efflux of midazolam-glucuronide into hepatic vein (MAR12784)
   Midazolam-glucuronide [cytosol] → Midazolam-glucuronide [extracellular]
   Evidence: PMID 18256203, 7199324 Closed in the default model.

527. uptake of midazolam by enterocytes (MAR12785)
   Midazolam [extracellular] → Midazolam [cytosol]
   Evidence: PMID 17498391 Closed in the default model.

528. efflux of midazolam by P-gp from the enterocytes into lumen (MAR12786), EC 3.6.3.44
   ATP [cytosol] + H2O [cytosol] + Midazolam [cytosol] → ADP [cytosol] + H+ [cytosol] + Pi [cytosol] + Midazolam [extracellular]
   Genes: ABCB1
   Evidence: PMID 12751631 Closed in the default model.

529. MDZitr (MAR12968)
   Midazolam [cytosol] → Midazolam [endoplasmic reticulum] Closed in the default model.

530. MDZGLChr (MAR12995)
   UDP-glucuronate + Midazolam → UDP + Midazolam-glucuronide  (endoplasmic reticulum) Closed in the default model.

531. MDZGLCitr (MAR12969)
   Midazolam-glucuronide [endoplasmic reticulum] → Midazolam-glucuronide [cytosol] Closed in the default model.

532. efflux of pitavastatin by BCRP from the enterocytes into lumen (MAR12811)
   ATP [cytosol] + H2O [cytosol] + pitavastatin [cytosol] → ADP [cytosol] + H+ [cytosol] + Pi [cytosol] + pitavastatin [extracellular]
   Genes: ABCG2 Closed in the default model.

533. uptake of pitavastatin by enterocytes (MAR12820)
   HCO3- [cytosol] + pitavastatin [extracellular] → HCO3- [extracellular] + pitavastatin [cytosol]
   Genes: SLCO1A2 or SLCO2B1 Closed in the default model.

534. efflux of pitavastatin from enterocytes into portal blood (MAR12819)
   pitavastatin [cytosol] → pitavastatin [extracellular]
   Evidence: PMID 17721009, 17657716, 17086094 Closed in the default model.

535. PTVSTitr (MAR13021)
   pitavastatin [cytosol] → pitavastatin [endoplasmic reticulum] Closed in the default model.

536. glucuronidation of pitavastatin in hepatocytes (MAR12812), EC 2.4.1.17
   2 UDP-glucuronate + pitavastatin → 2 UDP + pitavastatin-glucuronide  (endoplasmic reticulum)
   Genes: UGT1A6 or UGT2B7 or UGT1A1 or UGT1A3 or UGT1A4
   Evidence: PMID 12519692, 15801541, 11950779 Closed in the default model.

537. spontaneous conversion of glucuronide to lactone form of pitavastatin in hepatocytes (MAR12813)
   pitavastatin-glucuronide → 2 glucuronate + pitavastatin-lactone  (endoplasmic reticulum)
   Evidence: PMID 12519692, 15801541, 11950779 Closed in the default model.

538. hydrolysis of latone to free acid form of pitavastatin in hepatocytes (MAR12818), EC 3.1.1.2
   2 H2O + pitavastatin-lactone → 2 H+ + pitavastatin  (endoplasmic reticulum)
   Genes: PON3
   Evidence: PMID 12519692, 15801541, 11950779 Closed in the default model.

539. oxidation of pitavastatin to pitavastatin-M13 in hepatocytes (MAR12815), EC 1.14.13.-, 1.14.14.1
   H+ + NADPH + 2 O2 + pitavastatin → H2O2 + NADP+ + pitavastatin-M13  (endoplasmic reticulum)
   Genes: CYP2C9 or CYP2C8
   Evidence: PMID 12519692, 10077432 Closed in the default model.

540. PTVSTM13itr (MAR12975)
   pitavastatin-M13 [endoplasmic reticulum] → pitavastatin-M13 [cytosol] Closed in the default model.

541. PTVSTM13te (MAR12976)
   pitavastatin-M13 [cytosol] → pitavastatin-M13 [extracellular] Closed in the default model.

542. oxidation of pitavastatin to pitavastatin-M3 in hepatocytes (MAR12817), EC 1.14.13.-
   O2 + pitavastatin → 2 H2O + pitavastatin-M3  (endoplasmic reticulum)
   Genes: CYP3A4
   Evidence: PMID 12519692, 10077432 Closed in the default model.

543. PTVSTLACitr (MAR12974)
   pitavastatin-lactone [endoplasmic reticulum] → pitavastatin-lactone [cytosol] Closed in the default model.

544. exit of pravastatin-lactone into hepatic vein (MAR12814)
   pitavastatin-lactone [cytosol] → pitavastatin-lactone [extracellular]
   Evidence: PMID 12519692, 22356292 Closed in the default model.

545. pravastatin efflux into lumen for excretion into feces (MAR12821)
   ATP [cytosol] + H2O [cytosol] + pravastatin [cytosol] → ADP [cytosol] + H+ [cytosol] + Pi [cytosol] + pravastatin [extracellular]
   Genes: ABCC2 or ABCG2
   Evidence: PMID 17177112
   Rhea 63909, 63908 Closed in the default model.

546. uptake of pravastatin by enterocytes via proton coupled mechanism (MAR12825)
   H+ [extracellular] + pravastatin [extracellular] → H+ [cytosol] + pravastatin [cytosol]
   Evidence: PMID 11192473, 1680649, 11192473 Closed in the default model.

547. pravastatin exit into portal blood (MAR12827)
   pravastatin [cytosol] → pravastatin [extracellular]
   Evidence: PMID 11192473 Closed in the default model.

548. uptake of pravastatin by enterocytes (MAR12826)
   HCO3- [cytosol] + pravastatin [extracellular] → HCO3- [extracellular] + pravastatin [cytosol]
   Genes: SLCO2B1
   Evidence: PMID 12724351 Closed in the default model.

549. PVSitr (MAR12979)
   pravastatin [cytosol] → pravastatin [endoplasmic reticulum] Closed in the default model.

550. glucuronidation of pravastatin in hepatocytes (MAR12822)
   UDP-glucuronate + pravastatin → H+ + UDP + pravastatin glucuronide  (endoplasmic reticulum)
   Evidence: PMID 1680649, 11950779 Closed in the default model.

551. PVSGLUCitr (MAR12980)
   pravastatin glucuronide [endoplasmic reticulum] → pravastatin glucuronide [cytosol] Closed in the default model.

552. efflux of pravastatin glucuronide into bile (MAR12823)
   ATP [cytosol] + H2O [cytosol] + pravastatin glucuronide [cytosol] → ADP [cytosol] + H+ [cytosol] + Pi [cytosol] + pravastatin glucuronide [extracellular]
   Genes: ABCC2 or ABCB11 or ABCG2
   Evidence: PMID 16714062, 17177112 Closed in the default model.

553. exit of pravastatin glucuronide into hepatic vein (MAR12824)
   pravastatin glucuronide [cytosol] → pravastatin glucuronide [extracellular]
   Evidence: PMID 1680649, 11192473, 9804052, 16714062, 18563955 Closed in the default model.

554. formation of triol metabolite of pravastatin in hepatocytes (MAR12869), EC 1.14.13.-
   2 H+ + 2 NADPH + 2 O2 + pravastatin → H2O2 + 2 NADP+ + triol metabolite of pravastatin  (endoplasmic reticulum)
   Genes: CYP3A4
   Evidence: PMID 9929499, 1680649, 9804052, 11192474 Closed in the default model.

555. TRIPVSitr (MAR13019)
   triol metabolite of pravastatin [endoplasmic reticulum] → triol metabolite of pravastatin [cytosol] Closed in the default model.

556. efflux of triol metabolite of pravastatin into bile (MAR12870)
   ATP [cytosol] + H2O [cytosol] + triol metabolite of pravastatin [cytosol] → ADP [cytosol] + H+ [cytosol] + Pi [cytosol] + triol metabolite of pravastatin [extracellular]
   Genes: ABCC2 or ABCB11 or ABCG2
   Evidence: PMID 16714062, 17177112 Closed in the default model.

557. exit of triol metabolite of pravastatin into hepatic vein (MAR12871)
   triol metabolite of pravastatin [cytosol] → triol metabolite of pravastatin [extracellular]
   Evidence: PMID 1680649, 11192473, 9804052, 16714062, 18563955 Closed in the default model.

558. efflux of simvastatin dihydroxy acid form into bile (MAR12838)
   ATP [cytosol] + H2O [cytosol] + simvastatin dihydroxy acid form [cytosol] → ADP [cytosol] + H+ [cytosol] + Pi [cytosol] + simvastatin dihydroxy acid form [extracellular]
   Genes: ABCB1 Closed in the default model.

559. beta-glucuronidation of simvastatin-acyl-glucuronide to simvastatin dihydroxy acid form (MAR12839), EC 3.2.1.31
   H2O + simvastatin-acyl-glucuronide → glucuronate + H+ + simvastatin dihydroxy acid form  (endoplasmic reticulum)
   Genes: GUSB
   Evidence: PMID 11950779

560. glucuronidation of the open acid form of simvastatin (MAR12843), EC 2.4.1.17
   UDP-glucuronate + simvastatin dihydroxy acid form → UDP + simvastatin-acyl-glucuronide  (endoplasmic reticulum)
   Genes: UGT1A1 or UGT1A3
   Evidence: PMID 11950779

561. spontaneous conversion of glucuronide to lactone form of simvastatin (MAR12842)
   simvastatin-acyl-glucuronide → glucuronate + simvastatin lactone form  (endoplasmic reticulum)
   Evidence: PMID 11950779 Closed in the default model.

562. efflux of simvastatin dihydroxy acid form into hepatic vein (MAR12840)
   simvastatin dihydroxy acid form [cytosol] → simvastatin dihydroxy acid form [extracellular]
   Evidence: PMID 1971563 Closed in the default model.

563. efflux of simvastatin by P-gp from the enterocytes into lumen (MAR12841), EC 3.6.3.44
   ATP [cytosol] + H2O [cytosol] + simvastatin lactone form [cytosol] → ADP [cytosol] + H+ [cytosol] + Pi [cytosol] + simvastatin lactone form [extracellular]
   Genes: ABCB1
   Evidence: PMID 15616150 Closed in the default model.

564. uptake of simvastatin by enterocytes (MAR12846)
   simvastatin lactone form [extracellular] → simvastatin lactone form [cytosol]
   Evidence: PMID 16714062 Closed in the default model.

565. conversion of simvastatin pro-drug to active form (MAR12844), EC 3.1.1.2
   H2O + simvastatin lactone form → H+ + simvastatin dihydroxy acid form  (cytosol)
   Genes: PON3
   Evidence: PMID 1976071, 9321523, 1971563, 11950779 Closed in the default model.

566. conversion of open acid form to lactone form of simvastatin (MAR12845)
   ATP + simvastatin dihydroxy acid form → AMP + PPi + simvastatin lactone form  (cytosol)
   Evidence: PMID 11950779 Closed in the default model.

567. SMVitr (MAR13012)
   simvastatin lactone form [cytosol] → simvastatin lactone form [endoplasmic reticulum] Closed in the default model.

568. SMVACIDitr (MAR13020)
   simvastatin dihydroxy acid form [cytosol] → simvastatin dihydroxy acid form [endoplasmic reticulum] Closed in the default model.

569. uptake of simvastatin by hepatocytes (MAR12847)
   HCO3- [cytosol] + simvastatin lactone form [extracellular] → HCO3- [extracellular] + simvastatin lactone form [cytosol]
   Genes: SLCO1B1
   Evidence: PMID 21245207, 19785645, 21942630 Closed in the default model.

570. uptake of tacrolimus by enterocytes (MAR12851)
   Tacrolimus [extracellular] → Tacrolimus [cytosol]
   Evidence: PMID 12676880 Closed in the default model.

571. efflux of tacrolimus into intestinal lumen by P-gp (MAR12852)
   ATP [cytosol] + H2O [cytosol] + Tacrolimus [cytosol] → ADP [cytosol] + H+ [cytosol] + Pi [cytosol] + Tacrolimus [extracellular]
   Genes: ABCB1 Closed in the default model.

572. TACRitr (MAR12982)
   Tacrolimus [cytosol] → Tacrolimus [endoplasmic reticulum] Closed in the default model.